B3R10 (sirno/niche_expansion_data): Folate Metabolism
Organism: an organism or community that the file does not name
15 reactions and 16 genes.
The model file names no subsystems; reactions are grouped by the subsystem or pathway that their identifiers have in BiGG, VMH, KEGG or MetaCyc, so a group may be only a fragment of its pathway.

- 2-Amino-4-hydroxy-6-(erythro-1,2,3-trihydroxypropyl)dihydropteridine triphosphate + 3 H2O -> Dihydroneopterin + 2 H+ + 3 Phosphate in the cytosol. Alkaline phosphatase  Dihydroneopterin (EC 3.1.3.1), encoded by SEED_fig_6666666_304745_peg_2657.
- 7,8-Dihydrofolate + NADP+ <-> NADPH + Folate in the cytosol. Dihydrofolate reductase, encoded by SEED_fig_6666666_304745_peg_2107.
- 2 H+ + 5forthf c -> 5,10-Methenyltetrahydrofolate + Ammonium in the cytosol. Formimidoyltransferase cyclodeaminase reversible (EC 4.3.1.4), no gene assigned.
- H2O + 5,10-Methenyltetrahydrofolate <-> 10-Formyltetrahydrofolate + H+ in the cytosol. Methenyltetrahydrofolate cyclohydrolase (EC 3.5.4.9), encoded by SEED_fig_6666666_304745_peg_899.
- 10-Formyltetrahydrofolate + H2O -> Formate + H+ + 5,6,7,8-Tetrahydrofolate in the cytosol. Formyltetrahydrofolate deformylase (EC 3.5.1.10), encoded by SEED_fig_6666666_304745_peg_2046.
- L-Glutamate + 5forthf c <-> H+ + 5,6,7,8-Tetrahydrofolate + N-Formimidoyl-L-glutamate in the cytosol. Formimidoyltransferase cyclodeaminase (EC 4.3.1.4), no gene assigned.
- Glycine + NAD+ + 5,6,7,8-Tetrahydrofolate -> CO2 + 5,10-Methylenetetrahydrofolate + NADH + Ammonium in the cytosol. Glycine Cleavage System (EC 2.1.2.10), encoded by SEED_fig_6666666_304745_peg_1022 or SEED_fig_6666666_304745_peg_3997 or (SEED_fig_6666666_304745_peg_1020 and SEED_fig_6666666_304745_peg_1022 and SEED_fig_6666666_304745_peg_1375) or (SEED_fig_6666666_304745_peg_1019 and SEED_fig_6666666_304745_peg_1020 and SEED_fig_6666666_304745_peg_1022 and SEED_fig_6666666_304745_peg_1375).
- 5,10-Methylenetetrahydrofolate + NADP+ <-> 5,10-Methenyltetrahydrofolate + NADPH in the cytosol. Methylenetetrahydrofolate dehydrogenase (NADP) (EC 1.5.1.5), encoded by SEED_fig_6666666_304745_peg_899.
- H2O + 5,10-Methenyltetrahydrofolate -> 5-Formyltetrahydrofolate + H+ in the cytosol. Tetrahydrofolate aminomethyltransferase (EC 2.1.2.10), encoded by SEED_fig_6666666_304745_peg_387.
- 5-Formyltetrahydrofolate + H+ -> H2O + 5,10-Methenyltetrahydrofolate in the cytosol. Aminomethyltransferase (EC 2.1.2.10), encoded by SEED_fig_6666666_304745_peg_3250.
- 2 H+ + 5,10-Methylenetetrahydrofolate + NADH -> 5-Methyltetrahydrofolate + NAD+ in the cytosol. 5,10-methylenetetrahydrofolate reductase (NADH) (EC 1.5.1.20), encoded by SEED_fig_6666666_304745_peg_3801.
- H+ + 5,10-Methylenetetrahydrofolate + NADH -> 5-Methyltetrahydrofolate + NAD+ in the cytosol. 5,10-methylenetetrahydrofolate reductase (NADH) (EC 1.5.1.20), encoded by SEED_fig_6666666_304745_peg_3801.
- Glycolaldehyde + H2O + NAD+ -> Glycolate + 2 H+ + NADH in the cytosol. Glycolaldehyde dehydrogenase (EC 1.2.1.21), encoded by SEED_fig_6666666_304745_peg_1003 or SEED_fig_6666666_304745_peg_1264 or SEED_fig_6666666_304745_peg_3389.
- ATP + 2 Amino 4 hydroxy 6 hydroxymethyl 7 8 dihydropteridine -> AMP + H+ + 2 Amino 4 hydroxy 6 hydroxymethyl 7 8 dihydropteridine diphosphate C7H8N5O8P2 in the cytosol. 2-amino-4-hydroxy-6-hydroxymethyldihydropteridine diphosphokinase, no gene assigned.
- 4-Aminobenzoate + 2 Amino 4 hydroxy 6 hydroxymethyl 7 8 dihydropteridine diphosphate C7H8N5O8P2 -> Dihydropteroate + Diphosphate in the cytosol. Dihydropteroate synthase (EC 2.5.1.15), encoded by SEED_fig_6666666_304745_peg_2750.